Pentose phosphate pathway in Halomonas
Subsystem of Model Exported from COBRA Toolbox (EnuhBlaise/Halomonas-elongata-Genome-Scale-Model), a genome-scale metabolic model of Halomonas. It holds 10 reactions and 15 genes.
The model file names no subsystems; reactions are grouped by the subsystem or pathway that their identifiers have in BiGG, VMH, KEGG or MetaCyc, so a group may be only a fragment of its pathway.

- D-Glucose 6-phosphate <=> Beta D glucose 6 phosphate in the unknownCompartment1. Glucose 6 phosphate isomerase (EC 5.3.1.9), encoded by fig_2745_489_peg_892.
- NADP+ + Beta D glucose 6 phosphate => H+ + NADPH + 6-phospho-D-glucono-1,5-lactone in the unknownCompartment1. Beta-D-Glucose-6-phosphate NADP+ 1-oxoreductase (EC 1.1.1.49), encoded by fig_2745_489_peg_690.
- H2O + 6-phospho-D-glucono-1,5-lactone => H+ + 6-Phospho-D-gluconate in the unknownCompartment1. 6-phosphogluconolactonase (EC 3.1.1.31), encoded by fig_2745_489_peg_691.
- 6-Phospho-D-gluconate => H2O + 2-Dehydro-3-deoxy-D-gluconate 6-phosphate in the unknownCompartment1. 6-phosphogluconate dehydratase (EC 4.2.1.12), encoded by fig_2745_489_peg_696.
- 2-Dehydro-3-deoxy-D-gluconate 6-phosphate => Pyruvate + Glyceraldehyde 3-phosphate in the unknownCompartment1. 2-dehydro-3-deoxy-phosphogluconate aldolase (EC 4.1.2.55), encoded by fig_2745_489_peg_692.
- Glyceraldehyde 3-phosphate + Sedoheptulose 7-phosphate <=> D-Fructose 6-phosphate + D-Erythrose 4-phosphate in the unknownCompartment1. Transaldolase (EC 2.2.1.2), encoded by fig_2745_489_peg_3208 or fig_2745_489_peg_3248 or fig_2745_489_peg_3883.
- D-Erythrose 4-phosphate + D-Xylulose 5-phosphate <=> D-Fructose 6-phosphate + Glyceraldehyde 3-phosphate in the unknownCompartment1. Transketolase (EC 2.2.1.1), encoded by fig_2745_489_peg_3818 or fig_2745_489_peg_3937 or fig_2745_489_peg_3967 or (fig_2745_489_peg_3967 and fig_2745_489_peg_3968).
- Alpha-D-Ribose 5-phosphate + D-Xylulose 5-phosphate <=> Glyceraldehyde 3-phosphate + Sedoheptulose 7-phosphate in the unknownCompartment1. Transketolase (EC 2.2.1.1), encoded by fig_2745_489_peg_3818 or fig_2745_489_peg_3937 or fig_2745_489_peg_3967 or (fig_2745_489_peg_3967 and fig_2745_489_peg_3968).
- Alpha-D-Ribose 5-phosphate <=> D-Ribulose 5-phosphate in the unknownCompartment1. Ribose-5-phosphate isomerase (EC 5.3.1.6), encoded by fig_2745_489_peg_2513 or fig_2745_489_peg_3880.
- D-Ribulose 5-phosphate <=> D-Xylulose 5-phosphate in the unknownCompartment1. Ribulose 5-phosphate 3-epimerase (EC 5.1.3.1), encoded by fig_2745_489_peg_2315.